NT5003 (franciscozorrilla/melanie_screen_GEMs): Nucleotides
Organism: an organism or community that the file does not name
3 reactions and 4 genes.
The model file names no subsystems; reactions are grouped by the subsystem or pathway that their identifiers have in BiGG, VMH, KEGG or MetaCyc, so a group may be only a fragment of its pathway.

reaction | equation | compartment | EC | gene rule | PMID
ADKd: Adenylate kinase (d form) | DAMP + DATP ⇌ 2 DADP | cytosol | - | NZ_CP069563_1_1819 | -
NDPK10: Nucleoside-diphosphate kinase (ATP dIDP) | ATP + DIDP → ADP + DITP | cytosol | 2.7.4.6 | NZ_CP069563_1_3342 | -
SADT: Sulfate adenylyltransferase | ATP + H+ + Sulfate → Adenosine 5'-phosphosulfate + Diphosphate | cytosol | 2.7.7.4 | NZ_CP069563_1_1387 and NZ_CP069563_1_1388 | -